Reactions with no subsystem in an organism or community that the file does not name (part 8 of 453)
Subsystem of ATLASmodel_new (apachecolab/GEM-Generation-Pipeline), a genome-scale metabolic model of an organism or community that the file does not name. It holds 133845 reactions.

1753. R4679
   Oxygen + 3-Methyl-2-oxobutanoic acid + Mercaptopyruvate <=> 2 CO2 + Thioglycolate + 2-Methylpropanoate

1754. R4680
   Oxygen + Oxalureate + Mercaptopyruvate <=> 2 CO2 + Urea-1-carboxylate + Thioglycolate

1755. R4681
   Oxygen + Mercaptopyruvate + 5-Amino-2-oxopentanoic acid <=> 2 CO2 + 4-Aminobutanoate + Thioglycolate

1756. R4682
   Oxygen + Mercaptopyruvate + 2-Oxosuccinamate <=> 2 CO2 + Thioglycolate + Monoamide of dicarboxylate

1757. R4683
   Oxygen + Mercaptopyruvate + 5-Guanidino-2-oxopentanoate <=> 2 CO2 + 4-Guanidinobutanoate + Thioglycolate

1758. R4685
   Oxygen + Mercaptopyruvate + (4R,5S)-4,5,6-Trihydroxy-2,3-dioxohexanoate <=> 2 CO2 + Thioglycolate + 2-Dehydro-D-xylonate

1759. R4686
   Oxygen + Mercaptopyruvate + 3-Phosphonopyruvate <=> 2 CO2 + Thioglycolate + Phosphonoacetate

1760. R4690
   Oxygen + Mercaptopyruvate + Formylpyruvate <=> 2 CO2 + 3-Oxopropanoate + Thioglycolate

1761. R4691
   Oxygen + Mercaptopyruvate + Maleylpyruvate <=> 2 CO2 + Thioglycolate + 2-Maleylacetate

1762. R4692
   Oxygen + Mercaptopyruvate + 5-Hydroxyindolepyruvate <=> 2 CO2 + Thioglycolate + 5-Hydroxyindoleacetate

1763. R4693
   Oxygen + Mercaptopyruvate + 3-Phosphonooxypyruvate <=> 2 CO2 + 2-Phosphoglycolate + Thioglycolate

1764. R4694
   Oxygen + Mercaptopyruvate + 6-Amino-2-oxohexanoate <=> 2 CO2 + 5-Aminopentanoate + Thioglycolate

1765. R4695
   Oxygen + Mercaptopyruvate + 4-Hydroxy-2-oxopentanoate <=> 2 CO2 + (R)-3-Hydroxybutanoate + Thioglycolate

1766. R4697
   Oxygen + Mercaptopyruvate + 2-Dehydro-D-galactonate <=> 2 CO2 + D-Xylonate + Thioglycolate

1767. R4700
   Oxygen + Mercaptopyruvate + 6-Acetamido-2-oxohexanoate <=> 2 CO2 + Thioglycolate + 5-Acetamidopentanoate

1768. R4701
   Oxygen + Mercaptopyruvate + 2-Oxo-4-hydroxy-5-aminovalerate <=> 2 CO2 + Thioglycolate + 4-Amino-3-hydroxybutanoate

1769. R4702
   Oxygen + Mercaptopyruvate + 2-Oxo-3-hydroxy-4-phosphobutanoate <=> 2 CO2 + 3-Phospho-D-glycerate + Thioglycolate

1770. R4703
   Oxygen + Mercaptopyruvate + gamma-Oxalocrotonate <=> 2 CO2 + Thioglycolate + (E)-Glutaconate

1771. R4704
   Oxygen + Mercaptopyruvate + 2-Carboxy-cis,cis-muconate <=> 2 CO2 + Thioglycolate + 2-Hydroxymuconate

1772. R4706
   Oxygen + Mercaptopyruvate + 4-Hydroxy-4-methyl-2-oxoadipate <=> 2 CO2 + Thioglycolate + 3-Hydroxy-3-methylglutarate

1773. R4707
   Oxygen + Mercaptopyruvate + L-2-Amino-6-oxoheptanedioate <=> 2 CO2 + L-2-Aminoadipate + Thioglycolate

1774. R4708
   Oxygen + Mercaptopyruvate + (1E)-4-Oxobut-1-ene-1,2,4-tricarboxylate <=> 2 CO2 + cis-Aconitate + Thioglycolate

1775. R4709
   Oxygen + Mercaptopyruvate + 4-Carboxy-2-oxo-3-hexenedioate <=> 2 CO2 + cis-Aconitate + Thioglycolate

1776. R4710
   Oxygen + Mercaptopyruvate + 5-(3'-Carboxy-3'-oxopropyl)-4,6-dihydroxypicolinate <=> 2 CO2 + Thioglycolate + 5-(2'-Carboxyethyl)-4,6-dihydroxypicolinate

1777. R5460
   2 CO2 + Thioglycolate + Aluminum acetoacetate <=> Oxygen + 2 Acetoacetate + Mercaptopyruvate + Acetylpyruvate

1778. R5435
   2 CO2 + Aluminum acetoacetate <=> Oxygen + Acetoacetate + 2 Acetylpyruvate

1779. R5436
   2 CO2 + Oxalate + Aluminum acetoacetate <=> Oxygen + 2 Acetoacetate + Oxomalonate + Acetylpyruvate

1780. R5437
   2 CO2 + 3-Oxopropanoate + Aluminum acetoacetate <=> Oxygen + 2 Acetoacetate + Acetylpyruvate + Formylpyruvate

1781. R5438
   2 CO2 + Succinate semialdehyde + Aluminum acetoacetate <=> Oxygen + 2 Acetoacetate + 2,5-Dioxopentanoate + Acetylpyruvate

1782. R5439
   2 CO2 + Butanoic acid + Aluminum acetoacetate <=> Oxygen + 2 Acetoacetate + Acetylpyruvate + 2-Oxopentanoic acid

1783. R5440
   2 CO2 + HCO3-|Bicarbonate|Hydrogencarbonate|Acidcarbonate| + Aluminum acetoacetate <=> Oxygen + 2 Acetoacetate + Oxalate + Acetylpyruvate

1784. R5441
   2 CO2 + 4-Aminobutanoate + Aluminum acetoacetate <=> Oxygen + 2 Acetoacetate + 5-Amino-2-oxopentanoic acid + Acetylpyruvate

1785. R5442
   2 CO2 + 5-Aminopentanoate + Aluminum acetoacetate <=> Oxygen + 2 Acetoacetate + Acetylpyruvate + 6-Amino-2-oxohexanoate

1786. R5443
   2 CO2 + Pentanoate + Aluminum acetoacetate <=> Oxygen + 2 Acetoacetate + 2-Oxohexanoic acid + Acetylpyruvate

1787. R5444
   2 CO2 + Citramalate + Aluminum acetoacetate <=> Oxygen + 2 Acetoacetate + Acetylpyruvate + Parapyruvate

1788. R5445
   2 CO2 + 4-Hydroxyphenylacetate + Aluminum acetoacetate <=> Oxygen + 2 Acetoacetate + 3-(4-Hydroxyphenyl)pyruvate + Acetylpyruvate

1789. R2902
   NAD+|NAD|Nicotinamideadenine dinucleotide|DPN|Diphosphopyridinenucleotide|Nadide| + CoA|CoenzymeA|CoA-SH| + 3-(4-Hydroxyphenyl)pyruvate <=> NADH|DPNH|Reducednicotinamide adenine dinucleotide| + CO2 + H+ + 4-Hydroxyphenylacetyl-CoA

1790. R2974
   NAD+|NAD|Nicotinamideadenine dinucleotide|DPN|Diphosphopyridinenucleotide|Nadide| + CoA|CoenzymeA|CoA-SH| + 4-Hydroxyphenylacetaldehyde <=> NADH|DPNH|Reducednicotinamide adenine dinucleotide| + H+ + 4-Hydroxyphenylacetyl-CoA

1791. R3095
   NADPH + H+ + 4-Hydroxyphenylacetyl-CoA <=> NADP+|NADP|Nicotinamideadenine dinucleotide phosphate|beta-Nicotinamideadenine dinucleotide phosphate|TPN|Triphosphopyridinenucleotide| + CoA|CoenzymeA|CoA-SH| + 4-Hydroxyphenylacetaldehyde

1792. R2886
   NADP+|NADP|Nicotinamideadenine dinucleotide phosphate|beta-Nicotinamideadenine dinucleotide phosphate|TPN|Triphosphopyridinenucleotide| + CoA|CoenzymeA|CoA-SH| + 2-Methyl-3-oxopropanoate <=> NADPH + CO2 + H+ + Propanoyl-CoA

1793. R3048
   NADPH + H+ + Propanoyl-CoA <=> NADP+|NADP|Nicotinamideadenine dinucleotide phosphate|beta-Nicotinamideadenine dinucleotide phosphate|TPN|Triphosphopyridinenucleotide| + CoA|CoenzymeA|CoA-SH| + Propanal

1794. R2894
   NAD+|NAD|Nicotinamideadenine dinucleotide|DPN|Diphosphopyridinenucleotide|Nadide| + CoA|CoenzymeA|CoA-SH| + 2-Oxopimelate <=> NADH|DPNH|Reducednicotinamide adenine dinucleotide| + CO2 + H+ + Adipyl-CoA

1795. R2981
   NAD+|NAD|Nicotinamideadenine dinucleotide|DPN|Diphosphopyridinenucleotide|Nadide| + CoA|CoenzymeA|CoA-SH| + Adipate semialdehyde <=> NADH|DPNH|Reducednicotinamide adenine dinucleotide| + H+ + Adipyl-CoA

1796. R3030
   NADPH + H+ + Adipyl-CoA <=> NADP+|NADP|Nicotinamideadenine dinucleotide phosphate|beta-Nicotinamideadenine dinucleotide phosphate|TPN|Triphosphopyridinenucleotide| + CoA|CoenzymeA|CoA-SH| + Adipate semialdehyde

1797. R2895
   NAD+|NAD|Nicotinamideadenine dinucleotide|DPN|Diphosphopyridinenucleotide|Nadide| + CoA|CoenzymeA|CoA-SH| + 2-Oxosuberate <=> NADH|DPNH|Reducednicotinamide adenine dinucleotide| + CO2 + H+ + 6-Carboxyhexanoyl-CoA

1798. R53
   NAD+|NAD|Nicotinamideadenine dinucleotide|DPN|Diphosphopyridinenucleotide|Nadide| + Rifamycin W-hemiacetal <=> NADH|DPNH|Reducednicotinamide adenine dinucleotide| + H+ + Rifamycin Z

1799. R825
   NADP+|NADP|Nicotinamideadenine dinucleotide phosphate|beta-Nicotinamideadenine dinucleotide phosphate|TPN|Triphosphopyridinenucleotide| + Rifamycin W-hemiacetal <=> NADPH + H+ + Rifamycin Z

1800. R54
   NAD+|NAD|Nicotinamideadenine dinucleotide|DPN|Diphosphopyridinenucleotide|Nadide| + (3alpha,5beta,11beta,17beta)-9-Fluoro-17-methylandrostane-3,11,17-triol <=> NADH|DPNH|Reducednicotinamide adenine dinucleotide| + H+ + 11beta,17beta-Dihydroxy-9alpha-fluoro-17alpha-methyl-5alpha-androstan-3-one

1801. R820
   NADP+|NADP|Nicotinamideadenine dinucleotide phosphate|beta-Nicotinamideadenine dinucleotide phosphate|TPN|Triphosphopyridinenucleotide| + (3alpha,5beta,11beta,17beta)-9-Fluoro-17-methylandrostane-3,11,17-triol <=> NADPH + H+ + 11beta,17beta-Dihydroxy-9alpha-fluoro-17alpha-methyl-5alpha-androstan-3-one

1802. R55
   NADH|DPNH|Reducednicotinamide adenine dinucleotide| + H+ + 14alpha-Hydroxy-5beta-cholest-7-ene-3,6-dione <=> NAD+|NAD|Nicotinamideadenine dinucleotide|DPN|Diphosphopyridinenucleotide|Nadide| + 3beta,5beta-Ketodiol

1803. R889
   NADPH + H+ + 14alpha-Hydroxy-5beta-cholest-7-ene-3,6-dione <=> NADP+|NADP|Nicotinamideadenine dinucleotide phosphate|beta-Nicotinamideadenine dinucleotide phosphate|TPN|Triphosphopyridinenucleotide| + 3beta,5beta-Ketodiol

1804. R13621
   NADPH + Oxygen + H+ + 3beta,5beta-Ketodiol <=> H2O + NADP+|NADP|Nicotinamideadenine dinucleotide phosphate|beta-Nicotinamideadenine dinucleotide phosphate|TPN|Triphosphopyridinenucleotide| + 3beta,5beta-Ketotriol

1805. R56
   NADH|DPNH|Reducednicotinamide adenine dinucleotide| + H+ + 2,22-Dideoxy-3-dehydroecdysone <=> NAD+|NAD|Nicotinamideadenine dinucleotide|DPN|Diphosphopyridinenucleotide|Nadide| + 3beta,5beta-Ketotriol

1806. R890
   NADPH + H+ + 2,22-Dideoxy-3-dehydroecdysone <=> NADP+|NADP|Nicotinamideadenine dinucleotide phosphate|beta-Nicotinamideadenine dinucleotide phosphate|TPN|Triphosphopyridinenucleotide| + 3beta,5beta-Ketotriol

1807. R13622
   NADPH + Oxygen + H+ + 3beta,5beta-Ketotriol <=> H2O + NADP+|NADP|Nicotinamideadenine dinucleotide phosphate|beta-Nicotinamideadenine dinucleotide phosphate|TPN|Triphosphopyridinenucleotide| + 2-Deoxyecdysone

1808. R57
   NADH|DPNH|Reducednicotinamide adenine dinucleotide| + H+ + 3-Dehydro-2-deoxyecdysone <=> NAD+|NAD|Nicotinamideadenine dinucleotide|DPN|Diphosphopyridinenucleotide|Nadide| + 2-Deoxyecdysone

1809. R891
   NADPH + H+ + 3-Dehydro-2-deoxyecdysone <=> NADP+|NADP|Nicotinamideadenine dinucleotide phosphate|beta-Nicotinamideadenine dinucleotide phosphate|TPN|Triphosphopyridinenucleotide| + 2-Deoxyecdysone

1810. R13623
   NADPH + Oxygen + H+ + 2-Deoxyecdysone <=> H2O + NADP+|NADP|Nicotinamideadenine dinucleotide phosphate|beta-Nicotinamideadenine dinucleotide phosphate|TPN|Triphosphopyridinenucleotide| + Ecdysone

1811. R1075
   NADPH + H+ + 3-Dehydroecdysone <=> NADP+|NADP|Nicotinamideadenine dinucleotide phosphate|beta-Nicotinamideadenine dinucleotide phosphate|TPN|Triphosphopyridinenucleotide| + Ecdysone

1812. R2460
   NADH|DPNH|Reducednicotinamide adenine dinucleotide| + H+ + Ecdysone palmitate <=> NAD+|NAD|Nicotinamideadenine dinucleotide|DPN|Diphosphopyridinenucleotide|Nadide| + Ecdysone + Hexadecanal

1813. R58
   NADH|DPNH|Reducednicotinamide adenine dinucleotide| + H+ + Bombykal <=> NAD+|NAD|Nicotinamideadenine dinucleotide|DPN|Diphosphopyridinenucleotide|Nadide| + Bombykol

1814. R901
   NADPH + H+ + Bombykal <=> NADP+|NADP|Nicotinamideadenine dinucleotide phosphate|beta-Nicotinamideadenine dinucleotide phosphate|TPN|Triphosphopyridinenucleotide| + Bombykol

1815. R10433
   Hydrogen peroxide|H2O2|Oxydol| + Bombykol <=> 2 H2O + Bombykal

1816. R737
   NADP+|NADP|Nicotinamideadenine dinucleotide phosphate|beta-Nicotinamideadenine dinucleotide phosphate|TPN|Triphosphopyridinenucleotide| + Gibberellin A37 open lactone <=> NADPH + H+ + Gibberellin A36

1817. R674
   NAD+|NAD|Nicotinamideadenine dinucleotide|DPN|Diphosphopyridinenucleotide|Nadide| + Gibberellin A37 open lactone <=> NADH|DPNH|Reducednicotinamide adenine dinucleotide| + H+ + Gibberellin A36

1818. R59
   NADH|DPNH|Reducednicotinamide adenine dinucleotide| + H+ + 16beta-Chloroandrost-4-ene-3,17-dione <=> NAD+|NAD|Nicotinamideadenine dinucleotide|DPN|Diphosphopyridinenucleotide|Nadide| + 16beta-Chloro-17beta-hydroxyandrost-4-en-3-one

1819. R839
   NADPH + H+ + 16beta-Chloroandrost-4-ene-3,17-dione <=> NADP+|NADP|Nicotinamideadenine dinucleotide phosphate|beta-Nicotinamideadenine dinucleotide phosphate|TPN|Triphosphopyridinenucleotide| + 16beta-Chloro-17beta-hydroxyandrost-4-en-3-one

1820. R738
   NADP+|NADP|Nicotinamideadenine dinucleotide phosphate|beta-Nicotinamideadenine dinucleotide phosphate|TPN|Triphosphopyridinenucleotide| + Gibberellin A15 open lactone <=> NADPH + H+ + Gibberellin A24

1821. R675
   NAD+|NAD|Nicotinamideadenine dinucleotide|DPN|Diphosphopyridinenucleotide|Nadide| + Gibberellin A15 open lactone <=> NADH|DPNH|Reducednicotinamide adenine dinucleotide| + H+ + Gibberellin A24

1822. R60
   NAD+|NAD|Nicotinamideadenine dinucleotide|DPN|Diphosphopyridinenucleotide|Nadide| + 2-Nitroestra-1,3,5(10)-triene-3,17beta-diol <=> NADH|DPNH|Reducednicotinamide adenine dinucleotide| + H+ + 3-Hydroxy-2-nitroestra-1,3,5(10)-trien-17-one

1823. R840
   NADP+|NADP|Nicotinamideadenine dinucleotide phosphate|beta-Nicotinamideadenine dinucleotide phosphate|TPN|Triphosphopyridinenucleotide| + 2-Nitroestra-1,3,5(10)-triene-3,17beta-diol <=> NADPH + H+ + 3-Hydroxy-2-nitroestra-1,3,5(10)-trien-17-one

1824. R18484
   2 NADPH + Oxygen + H+ + 3-Hydroxy-2-nitroestra-1,3,5(10)-trien-17-one <=> H2O + 2 NADP+|NADP|Nicotinamideadenine dinucleotide phosphate|beta-Nicotinamideadenine dinucleotide phosphate|TPN|Triphosphopyridinenucleotide| + Nitrite + 2-Hydroxyestrone

1825. R1286
   NADPH + H+ + 2-Hydroxyestrone <=> NADP+|NADP|Nicotinamideadenine dinucleotide phosphate|beta-Nicotinamideadenine dinucleotide phosphate|TPN|Triphosphopyridinenucleotide| + 2-Hydroxyestradiol

1826. R15826
   NADH|DPNH|Reducednicotinamide adenine dinucleotide| + Oxygen + H+ + Estra-1,3,5(10)-triene-2,17beta-diol <=> H2O + NAD+|NAD|Nicotinamideadenine dinucleotide|DPN|Diphosphopyridinenucleotide|Nadide| + 2-Hydroxyestradiol

1827. R61
   NADH|DPNH|Reducednicotinamide adenine dinucleotide| + H+ + 17beta-Hydroxy-17-methyl-5alpha-androstane-3,11-dione <=> NAD+|NAD|Nicotinamideadenine dinucleotide|DPN|Diphosphopyridinenucleotide|Nadide| + 11beta,17beta-Dihydroxy-17-methyl-5alpha-androstan-3-one

1828. R81
   NADH|DPNH|Reducednicotinamide adenine dinucleotide| + H+ + 11beta,17beta-Dihydroxy-17-methyl-5alpha-androstan-3-one <=> NAD+|NAD|Nicotinamideadenine dinucleotide|DPN|Diphosphopyridinenucleotide|Nadide| + 17alpha-Methyl-5alpha-androstane-3beta,11beta,17beta-triol

1829. R850
   NADPH + H+ + 11beta,17beta-Dihydroxy-17-methyl-5alpha-androstan-3-one <=> NADP+|NADP|Nicotinamideadenine dinucleotide phosphate|beta-Nicotinamideadenine dinucleotide phosphate|TPN|Triphosphopyridinenucleotide| + 17alpha-Methyl-5alpha-androstane-3beta,11beta,17beta-triol

1830. R13649
   NADPH + Oxygen + H+ + 17alpha-Methyl-5alpha-androstane-3alpha,17beta-diol <=> H2O + NADP+|NADP|Nicotinamideadenine dinucleotide phosphate|beta-Nicotinamideadenine dinucleotide phosphate|TPN|Triphosphopyridinenucleotide| + 17alpha-Methyl-5alpha-androstane-3beta,11beta,17beta-triol

1831. R13650
   NADPH + Oxygen + H+ + 17-Methyl-5alpha-androstane-11beta,17beta-diol <=> H2O + NADP+|NADP|Nicotinamideadenine dinucleotide phosphate|beta-Nicotinamideadenine dinucleotide phosphate|TPN|Triphosphopyridinenucleotide| + 17alpha-Methyl-5alpha-androstane-3beta,11beta,17beta-triol

1832. R15839
   NADH|DPNH|Reducednicotinamide adenine dinucleotide| + Oxygen + H+ + 17alpha-Methyl-5alpha-androstane-3alpha,17beta-diol <=> H2O + NAD+|NAD|Nicotinamideadenine dinucleotide|DPN|Diphosphopyridinenucleotide|Nadide| + 17alpha-Methyl-5alpha-androstane-3beta,11beta,17beta-triol

1833. R15840
   NADH|DPNH|Reducednicotinamide adenine dinucleotide| + Oxygen + H+ + 17-Methyl-5alpha-androstane-11beta,17beta-diol <=> H2O + NAD+|NAD|Nicotinamideadenine dinucleotide|DPN|Diphosphopyridinenucleotide|Nadide| + 17alpha-Methyl-5alpha-androstane-3beta,11beta,17beta-triol

1834. R20125
   Oxygen + 2 H+ + 17alpha-Methyl-5alpha-androstane-3alpha,17beta-diol <=> H2O + 17alpha-Methyl-5alpha-androstane-3beta,11beta,17beta-triol

1835. R20126
   Oxygen + 2 H+ + 17-Methyl-5alpha-androstane-11beta,17beta-diol <=> H2O + 17alpha-Methyl-5alpha-androstane-3beta,11beta,17beta-triol

1836. R62
   NAD+|NAD|Nicotinamideadenine dinucleotide|DPN|Diphosphopyridinenucleotide|Nadide| + alpha-Zearalenol <=> NADH|DPNH|Reducednicotinamide adenine dinucleotide| + H+ + Zearalenone

1837. R63
   NAD+|NAD|Nicotinamideadenine dinucleotide|DPN|Diphosphopyridinenucleotide|Nadide| + alpha-Zearalanol <=> NADH|DPNH|Reducednicotinamide adenine dinucleotide| + H+ + Zearalanone

1838. R827
   NADP+|NADP|Nicotinamideadenine dinucleotide phosphate|beta-Nicotinamideadenine dinucleotide phosphate|TPN|Triphosphopyridinenucleotide| + alpha-Zearalanol <=> NADPH + H+ + Zearalanone

1839. R5961
   NAD+|NAD|Nicotinamideadenine dinucleotide|DPN|Diphosphopyridinenucleotide|Nadide| + Zearalanone <=> NADH|DPNH|Reducednicotinamide adenine dinucleotide| + H+ + Zearalenone

1840. R65
   NADH|DPNH|Reducednicotinamide adenine dinucleotide| + H+ + 9-OxoODE <=> NAD+|NAD|Nicotinamideadenine dinucleotide|DPN|Diphosphopyridinenucleotide|Nadide| + 9(S)-HODE

1841. R829
   NADPH + H+ + 9-OxoODE <=> NADP+|NADP|Nicotinamideadenine dinucleotide phosphate|beta-Nicotinamideadenine dinucleotide phosphate|TPN|Triphosphopyridinenucleotide| + 9(S)-HODE

1842. R9412
   Oxygen + 9(S)-HODE <=> Hydrogen peroxide|H2O2|Oxydol| + 9(S)-HOT

1843. R21430
   NADH|DPNH|Reducednicotinamide adenine dinucleotide| + Oxygen + H+ + 9(S)-HODE <=> 2 H2O + NAD+|NAD|Nicotinamideadenine dinucleotide|DPN|Diphosphopyridinenucleotide|Nadide| + 9(S)-HOT

1844. R66
   NADH|DPNH|Reducednicotinamide adenine dinucleotide| + H+ + 12-OxoETE <=> NAD+|NAD|Nicotinamideadenine dinucleotide|DPN|Diphosphopyridinenucleotide|Nadide| + 12(S)-HETE

1845. R830
   NADPH + H+ + 12-OxoETE <=> NADP+|NADP|Nicotinamideadenine dinucleotide phosphate|beta-Nicotinamideadenine dinucleotide phosphate|TPN|Triphosphopyridinenucleotide| + 12(S)-HETE

1846. R10408
   Hydrogen peroxide|H2O2|Oxydol| + 12(S)-HETE <=> 2 H2O + 12-OxoETE

1847. R132508
   11,12-DHET <=> H2O + 12(S)-HETE

1848. R132799
   Trioxilin B3 <=> Hydrogen peroxide|H2O2|Oxydol| + 12(S)-HETE

1849. R5502
   H2O + Oxygen + LysW-L-glutamate 5-semialdehyde <=> Hydrogen peroxide|H2O2|Oxydol| + LysW-L-glutamate

1850. R1894
   H2O + NAD+|NAD|Nicotinamideadenine dinucleotide|DPN|Diphosphopyridinenucleotide|Nadide| + LysW-L-glutamate 5-semialdehyde <=> NADH|DPNH|Reducednicotinamide adenine dinucleotide| + H+ + LysW-L-glutamate

1851. R2026
   H2O + NADP+|NADP|Nicotinamideadenine dinucleotide phosphate|beta-Nicotinamideadenine dinucleotide phosphate|TPN|Triphosphopyridinenucleotide| + LysW-L-glutamate 5-semialdehyde <=> NADPH + H+ + LysW-L-glutamate

1852. R7921
   NADP+|NADP|Nicotinamideadenine dinucleotide phosphate|beta-Nicotinamideadenine dinucleotide phosphate|TPN|Triphosphopyridinenucleotide| + (R)-2-Hydroxyglutarate + LysW-gamma-L-alpha-aminoadipate <=> NADPH + H+ + 3-Oxoadipate + LysW-L-glutamate

1853. R7954
   NADP+|NADP|Nicotinamideadenine dinucleotide phosphate|beta-Nicotinamideadenine dinucleotide phosphate|TPN|Triphosphopyridinenucleotide| + 2-Hydroxyadipate + LysW-L-glutamate <=> NADPH + 2-Oxoglutarate + H+ + LysW-gamma-L-alpha-aminoadipate

1854. R1886
   H2O + NAD+|NAD|Nicotinamideadenine dinucleotide|DPN|Diphosphopyridinenucleotide|Nadide| + LysW-gamma-L-alpha-aminoadipate 6-semialdehyde <=> NADH|DPNH|Reducednicotinamide adenine dinucleotide| + H+ + LysW-gamma-L-alpha-aminoadipate

1855. R2018
   H2O + NADP+|NADP|Nicotinamideadenine dinucleotide phosphate|beta-Nicotinamideadenine dinucleotide phosphate|TPN|Triphosphopyridinenucleotide| + LysW-gamma-L-alpha-aminoadipate 6-semialdehyde <=> NADPH + H+ + LysW-gamma-L-alpha-aminoadipate

1856. R5518
   H2O + Oxygen + LysW-gamma-L-alpha-aminoadipate 6-semialdehyde <=> Hydrogen peroxide|H2O2|Oxydol| + LysW-gamma-L-alpha-aminoadipate

1857. R7956
   NADP+|NADP|Nicotinamideadenine dinucleotide phosphate|beta-Nicotinamideadenine dinucleotide phosphate|TPN|Triphosphopyridinenucleotide| + 2-Hydroxyadipate + LysW-L-glutamate 5-semialdehyde <=> NADPH + H+ + 4,5-Dioxopentanoate + LysW-gamma-L-alpha-aminoadipate

1858. R7958
   NADP+|NADP|Nicotinamideadenine dinucleotide phosphate|beta-Nicotinamideadenine dinucleotide phosphate|TPN|Triphosphopyridinenucleotide| + 2-Hydroxyadipate + LysW-L-ornithine <=> NADPH + H+ + 5-Aminolevulinate + LysW-gamma-L-alpha-aminoadipate

1859. R13874
   NADPH + Oxygen + H+ + LysW-gamma-L-alpha-aminoadipate 6-semialdehyde <=> H2O + NADP+|NADP|Nicotinamideadenine dinucleotide phosphate|beta-Nicotinamideadenine dinucleotide phosphate|TPN|Triphosphopyridinenucleotide| + LysW-gamma-L-alpha-aminoadipate

1860. R16146
   NADH|DPNH|Reducednicotinamide adenine dinucleotide| + Oxygen + H+ + LysW-gamma-L-alpha-aminoadipate 6-semialdehyde <=> H2O + NAD+|NAD|Nicotinamideadenine dinucleotide|DPN|Diphosphopyridinenucleotide|Nadide| + LysW-gamma-L-alpha-aminoadipate

1861. R18861
   2 NADPH + Oxygen + H+ + LysW-gamma-L-alpha-aminoadipyl 6-phosphate <=> H2O + 2 NADP+|NADP|Nicotinamideadenine dinucleotide phosphate|beta-Nicotinamideadenine dinucleotide phosphate|TPN|Triphosphopyridinenucleotide| + Orthophosphate + LysW-gamma-L-alpha-aminoadipate

1862. R127498
   H2O + LysW-gamma-L-alpha-aminoadipyl 6-phosphate <=> Orthophosphate + LysW-gamma-L-alpha-aminoadipate

1863. R129766
   H2O + LysW-gamma-L-alpha-aminoadipate <=> L-2-Aminoadipate + alpha-Aminoadipate carrier protein LysW

1864. R7025
   H2O + NAD+|NAD|Nicotinamideadenine dinucleotide|DPN|Diphosphopyridinenucleotide|Nadide| + alpha-Aminoadipate carrier protein LysW <=> NADH|DPNH|Reducednicotinamide adenine dinucleotide| + 2-Oxoglutarate + H+ + Amine

1865. R1124
   NADPH + 2-Oxoglutarate + H+ <=> NADP+|NADP|Nicotinamideadenine dinucleotide phosphate|beta-Nicotinamideadenine dinucleotide phosphate|TPN|Triphosphopyridinenucleotide| + (R)-2-Hydroxyglutarate

1866. R739
   NADP+|NADP|Nicotinamideadenine dinucleotide phosphate|beta-Nicotinamideadenine dinucleotide phosphate|TPN|Triphosphopyridinenucleotide| + Kaur-16-en-18-ol <=> NADPH + H+ + Kaur-16-en-18-al

1867. R668
   NAD+|NAD|Nicotinamideadenine dinucleotide|DPN|Diphosphopyridinenucleotide|Nadide| + Kaur-16-en-18-ol <=> NADH|DPNH|Reducednicotinamide adenine dinucleotide| + H+ + Kaur-16-en-18-al

1868. R67
   NAD+|NAD|Nicotinamideadenine dinucleotide|DPN|Diphosphopyridinenucleotide|Nadide| + 2,2-Dichloro-1,1-ethanediol <=> NADH|DPNH|Reducednicotinamide adenine dinucleotide| + H+ + Dichloroacetate

1869. R68
   NADH|DPNH|Reducednicotinamide adenine dinucleotide| + H+ + 2alpha-Methyl-5alpha-androstane-3,17-dione <=> NAD+|NAD|Nicotinamideadenine dinucleotide|DPN|Diphosphopyridinenucleotide|Nadide| + 3alpha-Hydroxy-2alpha-methyl-5alpha-androstan-17-one

1870. R835
   NADPH + H+ + 2alpha-Methyl-5alpha-androstane-3,17-dione <=> NADP+|NADP|Nicotinamideadenine dinucleotide phosphate|beta-Nicotinamideadenine dinucleotide phosphate|TPN|Triphosphopyridinenucleotide| + 3alpha-Hydroxy-2alpha-methyl-5alpha-androstan-17-one

1871. R11379
   NADH|DPNH|Reducednicotinamide adenine dinucleotide| + Oxygen + H+ + 3alpha-Hydroxy-2alpha-methyl-5alpha-androstan-17-one <=> H2O + NAD+|NAD|Nicotinamideadenine dinucleotide|DPN|Diphosphopyridinenucleotide|Nadide| + Formaldehyde + Androsterone

1872. R69
   NADH|DPNH|Reducednicotinamide adenine dinucleotide| + H+ + 17beta-Hydroxy-2alpha-(hydroxymethyl)-17-methyl-5alpha-androstan-3-one <=> NAD+|NAD|Nicotinamideadenine dinucleotide|DPN|Diphosphopyridinenucleotide|Nadide| + 2alpha-(Hydroxymethyl)-17-methyl-5alpha-androstane-3beta,17beta-diol

1873. R837
   NADPH + H+ + 17beta-Hydroxy-2alpha-(hydroxymethyl)-17-methyl-5alpha-androstan-3-one <=> NADP+|NADP|Nicotinamideadenine dinucleotide phosphate|beta-Nicotinamideadenine dinucleotide phosphate|TPN|Triphosphopyridinenucleotide| + 2alpha-(Hydroxymethyl)-17-methyl-5alpha-androstane-3beta,17beta-diol

1874. R11383
   NADH|DPNH|Reducednicotinamide adenine dinucleotide| + Oxygen + H+ + 2alpha-(Hydroxymethyl)-17-methyl-5alpha-androstane-3beta,17beta-diol <=> H2O + NAD+|NAD|Nicotinamideadenine dinucleotide|DPN|Diphosphopyridinenucleotide|Nadide| + Formaldehyde + 2alpha-(Hydroxymethyl)-5alpha-androstane-3beta,17beta-diol

1875. R71
   NADH|DPNH|Reducednicotinamide adenine dinucleotide| + H+ + 17beta-Hydroxy-2alpha-(hydroxymethyl)-5alpha-androstan-3-one <=> NAD+|NAD|Nicotinamideadenine dinucleotide|DPN|Diphosphopyridinenucleotide|Nadide| + 2alpha-(Hydroxymethyl)-5alpha-androstane-3beta,17beta-diol

1876. R836
   NADPH + H+ + 17beta-Hydroxy-2alpha-(hydroxymethyl)-5alpha-androstan-3-one <=> NADP+|NADP|Nicotinamideadenine dinucleotide phosphate|beta-Nicotinamideadenine dinucleotide phosphate|TPN|Triphosphopyridinenucleotide| + 2alpha-(Hydroxymethyl)-5alpha-androstane-3beta,17beta-diol

1877. R13627
   NADPH + Oxygen + H+ + 2alpha-Methyl-5alpha-androstane-3alpha,17beta-diol <=> H2O + NADP+|NADP|Nicotinamideadenine dinucleotide phosphate|beta-Nicotinamideadenine dinucleotide phosphate|TPN|Triphosphopyridinenucleotide| + 2alpha-(Hydroxymethyl)-5alpha-androstane-3beta,17beta-diol

1878. R15023
   NADH|DPNH|Reducednicotinamide adenine dinucleotide| + Oxygen + H+ + 2alpha-Methyl-5alpha-androstane-3alpha,17beta-diol <=> H2O + NAD+|NAD|Nicotinamideadenine dinucleotide|DPN|Diphosphopyridinenucleotide|Nadide| + 2alpha-(Hydroxymethyl)-5alpha-androstane-3beta,17beta-diol

1879. R21855
   NADH|DPNH|Reducednicotinamide adenine dinucleotide| + H+ + 2alpha-(Hydroxymethyl)-5alpha-androstane-3beta,17beta-diol <=> H2O + NAD+|NAD|Nicotinamideadenine dinucleotide|DPN|Diphosphopyridinenucleotide|Nadide| + 2alpha-Methyl-5alpha-androstane-3alpha,17beta-diol

1880. R13643
   NADPH + Oxygen + H+ + 5alpha-Androstane-2alpha-methyl-17beta-ol <=> H2O + NADP+|NADP|Nicotinamideadenine dinucleotide phosphate|beta-Nicotinamideadenine dinucleotide phosphate|TPN|Triphosphopyridinenucleotide| + 2alpha-Methyl-5alpha-androstane-3alpha,17beta-diol

1881. R15833
   NADH|DPNH|Reducednicotinamide adenine dinucleotide| + Oxygen + H+ + 5alpha-Androstane-2alpha-methyl-17beta-ol <=> H2O + NAD+|NAD|Nicotinamideadenine dinucleotide|DPN|Diphosphopyridinenucleotide|Nadide| + 2alpha-Methyl-5alpha-androstane-3alpha,17beta-diol

1882. R20121
   Oxygen + 2 H+ + 5alpha-Androstane-2alpha-methyl-17beta-ol <=> H2O + 2alpha-Methyl-5alpha-androstane-3alpha,17beta-diol

1883. R23841
   S-Adenosyl-L-methionine|S-Adenosylmethionine|AdoMet|SAM| + 17beta-Hydroxysteroid <=> S-Adenosyl-L-homocysteine|S-Adenosylhomocysteine| + H+ + 2alpha-Methyl-5alpha-androstane-3alpha,17beta-diol

1884. R24287
   S-Adenosyl-L-methionine|S-Adenosylmethionine|AdoMet|SAM| + 17beta-Hydroxysteroid <=> S-Adenosyl-L-homocysteine|S-Adenosylhomocysteine| + 2alpha-Methyl-5alpha-androstane-3alpha,17beta-diol

1885. R22558
   S-Adenosyl-L-methionine|S-Adenosylmethionine|AdoMet|SAM| + Sinalbin <=> S-Adenosyl-L-homocysteine|S-Adenosylhomocysteine| + H+ + Glucoaubrietin

1886. R18666
   2 NADPH + Oxygen + H+ + Glucoaubrietin <=> H2O + 2 NADP+|NADP|Nicotinamideadenine dinucleotide phosphate|beta-Nicotinamideadenine dinucleotide phosphate|TPN|Triphosphopyridinenucleotide| + Methanol + Sinalbin

1887. R17794
   2 NADPH + Oxygen + H+ + Oxycodone <=> H2O + 2 NADP+|NADP|Nicotinamideadenine dinucleotide phosphate|beta-Nicotinamideadenine dinucleotide phosphate|TPN|Triphosphopyridinenucleotide| + Methanol + Oxymorphone

1888. R17795
   2 NADPH + Oxygen + H+ + Hydrocodone <=> H2O + 2 NADP+|NADP|Nicotinamideadenine dinucleotide phosphate|beta-Nicotinamideadenine dinucleotide phosphate|TPN|Triphosphopyridinenucleotide| + Methanol + Hydromorphone

1889. R17816
   2 NADPH + Oxygen + H+ + N,N-Dimethyl-5-methoxytryptamine <=> H2O + 2 NADP+|NADP|Nicotinamideadenine dinucleotide phosphate|beta-Nicotinamideadenine dinucleotide phosphate|TPN|Triphosphopyridinenucleotide| + Methanol + Bufotenine

1890. R17823
   2 NADPH + Oxygen + H+ + 4-Methoxyglucobrassicin <=> H2O + 2 NADP+|NADP|Nicotinamideadenine dinucleotide phosphate|beta-Nicotinamideadenine dinucleotide phosphate|TPN|Triphosphopyridinenucleotide| + Methanol + 4-Hydroxyglucobrassicin

1891. R17824
   2 NADPH + Oxygen + H+ + Wyerone <=> H2O + 2 NADP+|NADP|Nicotinamideadenine dinucleotide phosphate|beta-Nicotinamideadenine dinucleotide phosphate|TPN|Triphosphopyridinenucleotide| + Methanol + Wyerone acid

1892. R17831
   2 NADPH + Oxygen + H+ + Galanthamine <=> H2O + 2 NADP+|NADP|Nicotinamideadenine dinucleotide phosphate|beta-Nicotinamideadenine dinucleotide phosphate|TPN|Triphosphopyridinenucleotide| + Methanol + Sanguinine

1893. R17842
   2 NADPH + Oxygen + H+ + Bixin <=> H2O + 2 NADP+|NADP|Nicotinamideadenine dinucleotide phosphate|beta-Nicotinamideadenine dinucleotide phosphate|TPN|Triphosphopyridinenucleotide| + Methanol + Norbixin

1894. R17844
   2 NADPH + Oxygen + H+ + Capensinidin <=> H2O + 2 NADP+|NADP|Nicotinamideadenine dinucleotide phosphate|beta-Nicotinamideadenine dinucleotide phosphate|TPN|Triphosphopyridinenucleotide| + Methanol + Malvidin

1895. R17850
   2 NADPH + Oxygen + H+ + Hirsutidin <=> H2O + 2 NADP+|NADP|Nicotinamideadenine dinucleotide phosphate|beta-Nicotinamideadenine dinucleotide phosphate|TPN|Triphosphopyridinenucleotide| + Methanol + Malvidin

1896. R17852
   2 NADPH + Oxygen + H+ + Leptosidin <=> H2O + 2 NADP+|NADP|Nicotinamideadenine dinucleotide phosphate|beta-Nicotinamideadenine dinucleotide phosphate|TPN|Triphosphopyridinenucleotide| + Methanol + Maritimetin

1897. R17858
   2 NADPH + Oxygen + H+ + Malvidin <=> H2O + 2 NADP+|NADP|Nicotinamideadenine dinucleotide phosphate|beta-Nicotinamideadenine dinucleotide phosphate|TPN|Triphosphopyridinenucleotide| + Methanol + Petunidin

1898. R17862
   2 NADPH + Oxygen + H+ + Peonidin <=> H2O + 2 NADP+|NADP|Nicotinamideadenine dinucleotide phosphate|beta-Nicotinamideadenine dinucleotide phosphate|TPN|Triphosphopyridinenucleotide| + Methanol + Cyanidin

1899. R17863
   2 NADPH + Oxygen + H+ + Petunidin <=> H2O + 2 NADP+|NADP|Nicotinamideadenine dinucleotide phosphate|beta-Nicotinamideadenine dinucleotide phosphate|TPN|Triphosphopyridinenucleotide| + Methanol + Delphinidin

1900. R17864
   2 NADPH + Oxygen + H+ + Rosinidin <=> H2O + 2 NADP+|NADP|Nicotinamideadenine dinucleotide phosphate|beta-Nicotinamideadenine dinucleotide phosphate|TPN|Triphosphopyridinenucleotide| + Methanol + Peonidin

1901. R17871
   2 NADPH + Oxygen + H+ + beta-Cotonefuran <=> H2O + 2 NADP+|NADP|Nicotinamideadenine dinucleotide phosphate|beta-Nicotinamideadenine dinucleotide phosphate|TPN|Triphosphopyridinenucleotide| + Methanol + alpha-Cotonefuran

1902. R17878
   2 NADPH + Oxygen + H+ + Mulberrofuran A <=> H2O + 2 NADP+|NADP|Nicotinamideadenine dinucleotide phosphate|beta-Nicotinamideadenine dinucleotide phosphate|TPN|Triphosphopyridinenucleotide| + Methanol + Albafuran A

1903. R17882
   2 NADPH + Oxygen + H+ + Encecalin <=> H2O + 2 NADP+|NADP|Nicotinamideadenine dinucleotide phosphate|beta-Nicotinamideadenine dinucleotide phosphate|TPN|Triphosphopyridinenucleotide| + Methanol + Eupatoriochromene

1904. R17883
   2 NADPH + Oxygen + H+ + 5-O-Methylvisamminol <=> H2O + 2 NADP+|NADP|Nicotinamideadenine dinucleotide phosphate|beta-Nicotinamideadenine dinucleotide phosphate|TPN|Triphosphopyridinenucleotide| + Methanol + Visamminol

1905. R17884
   2 NADPH + Oxygen + H+ + Rubrofusarin <=> H2O + 2 NADP+|NADP|Nicotinamideadenine dinucleotide phosphate|beta-Nicotinamideadenine dinucleotide phosphate|TPN|Triphosphopyridinenucleotide| + Methanol + Norrubrofusarin

1906. R17885
   2 NADPH + Oxygen + H+ + Visnagin <=> H2O + 2 NADP+|NADP|Nicotinamideadenine dinucleotide phosphate|beta-Nicotinamideadenine dinucleotide phosphate|TPN|Triphosphopyridinenucleotide| + Methanol + Norvisnagin

1907. R17891
   2 NADPH + Oxygen + H+ + Mitraphylline <=> H2O + 2 NADP+|NADP|Nicotinamideadenine dinucleotide phosphate|beta-Nicotinamideadenine dinucleotide phosphate|TPN|Triphosphopyridinenucleotide| + Methanol + Uncaric acid A

1908. R17894
   2 NADPH + Oxygen + H+ + Herniarin <=> H2O + 2 NADP+|NADP|Nicotinamideadenine dinucleotide phosphate|beta-Nicotinamideadenine dinucleotide phosphate|TPN|Triphosphopyridinenucleotide| + Methanol + Umbelliferone

1909. R17896
   2 NADPH + Oxygen + H+ + Osthol <=> H2O + 2 NADP+|NADP|Nicotinamideadenine dinucleotide phosphate|beta-Nicotinamideadenine dinucleotide phosphate|TPN|Triphosphopyridinenucleotide| + Methanol + Osthenol

1910. R17901
   2 NADPH + Oxygen + H+ + Scoparone <=> H2O + 2 NADP+|NADP|Nicotinamideadenine dinucleotide phosphate|beta-Nicotinamideadenine dinucleotide phosphate|TPN|Triphosphopyridinenucleotide| + Methanol + Isoscopoletin

1911. R17902
   2 NADPH + Oxygen + H+ + Scoparone <=> H2O + 2 NADP+|NADP|Nicotinamideadenine dinucleotide phosphate|beta-Nicotinamideadenine dinucleotide phosphate|TPN|Triphosphopyridinenucleotide| + Methanol + Scopoletin

1912. R17905
   2 NADPH + Oxygen + H+ + Alangiside <=> H2O + 2 NADP+|NADP|Nicotinamideadenine dinucleotide phosphate|beta-Nicotinamideadenine dinucleotide phosphate|TPN|Triphosphopyridinenucleotide| + Methanol + Demethylalangiside

1913. R17906
   2 NADPH + Oxygen + H+ + Armepavine <=> H2O + 2 NADP+|NADP|Nicotinamideadenine dinucleotide phosphate|beta-Nicotinamideadenine dinucleotide phosphate|TPN|Triphosphopyridinenucleotide| + Methanol + (S)-N-Methylcoclaurine

1914. R17907
   2 NADPH + Oxygen + H+ + Berbamine <=> H2O + 2 NADP+|NADP|Nicotinamideadenine dinucleotide phosphate|beta-Nicotinamideadenine dinucleotide phosphate|TPN|Triphosphopyridinenucleotide| + Methanol + Obamegine

1915. R17908
   2 NADPH + Oxygen + H+ + Cularine <=> H2O + 2 NADP+|NADP|Nicotinamideadenine dinucleotide phosphate|beta-Nicotinamideadenine dinucleotide phosphate|TPN|Triphosphopyridinenucleotide| + Methanol + Cularidine

1916. R17909
   2 NADPH + Oxygen + H+ + Daphnandrine <=> H2O + 2 NADP+|NADP|Nicotinamideadenine dinucleotide phosphate|beta-Nicotinamideadenine dinucleotide phosphate|TPN|Triphosphopyridinenucleotide| + Methanol + Daphnoline

1917. R17911
   2 NADPH + Oxygen + H+ + Emetine <=> H2O + 2 NADP+|NADP|Nicotinamideadenine dinucleotide phosphate|beta-Nicotinamideadenine dinucleotide phosphate|TPN|Triphosphopyridinenucleotide| + Methanol + Cephaeline

1918. R17914
   2 NADPH + Oxygen + H+ + Asebogenin <=> H2O + 2 NADP+|NADP|Nicotinamideadenine dinucleotide phosphate|beta-Nicotinamideadenine dinucleotide phosphate|TPN|Triphosphopyridinenucleotide| + Methanol + Phloretin

1919. R17916
   2 NADPH + Oxygen + H+ + Broussin <=> H2O + 2 NADP+|NADP|Nicotinamideadenine dinucleotide phosphate|beta-Nicotinamideadenine dinucleotide phosphate|TPN|Triphosphopyridinenucleotide| + Methanol + 7,4'-Dihydroxyflavan

1920. R17918
   2 NADPH + Oxygen + H+ + Isocorydine <=> H2O + 2 NADP+|NADP|Nicotinamideadenine dinucleotide phosphate|beta-Nicotinamideadenine dinucleotide phosphate|TPN|Triphosphopyridinenucleotide| + Methanol + (S)-Corytuberine

1921. R17919
   2 NADPH + Oxygen + H+ + (-)-Laudanidine <=> H2O + 2 NADP+|NADP|Nicotinamideadenine dinucleotide phosphate|beta-Nicotinamideadenine dinucleotide phosphate|TPN|Triphosphopyridinenucleotide| + Methanol + (S)-Reticuline

1922. R17920
   2 NADPH + Oxygen + H+ + Laudanosine <=> H2O + 2 NADP+|NADP|Nicotinamideadenine dinucleotide phosphate|beta-Nicotinamideadenine dinucleotide phosphate|TPN|Triphosphopyridinenucleotide| + Methanol + (-)-Laudanidine

1923. R17922
   2 NADPH + Oxygen + H+ + alpha-Narcotine <=> H2O + 2 NADP+|NADP|Nicotinamideadenine dinucleotide phosphate|beta-Nicotinamideadenine dinucleotide phosphate|TPN|Triphosphopyridinenucleotide| + Methanol + Narcotoline

1924. R17923
   2 NADPH + Oxygen + H+ + Obaberine <=> H2O + 2 NADP+|NADP|Nicotinamideadenine dinucleotide phosphate|beta-Nicotinamideadenine dinucleotide phosphate|TPN|Triphosphopyridinenucleotide| + Methanol + Gyrocarpine

1925. R17924
   2 NADPH + Oxygen + H+ + Obaberine <=> H2O + 2 NADP+|NADP|Nicotinamideadenine dinucleotide phosphate|beta-Nicotinamideadenine dinucleotide phosphate|TPN|Triphosphopyridinenucleotide| + Methanol + Oxyacanthine

1926. R17925
   2 NADPH + Oxygen + H+ + (+)-Pronuciferine <=> H2O + 2 NADP+|NADP|Nicotinamideadenine dinucleotide phosphate|beta-Nicotinamideadenine dinucleotide phosphate|TPN|Triphosphopyridinenucleotide| + Methanol + Glaziovine

1927. R17929
   2 NADPH + Oxygen + H+ + (-)-Salsoline <=> H2O + 2 NADP+|NADP|Nicotinamideadenine dinucleotide phosphate|beta-Nicotinamideadenine dinucleotide phosphate|TPN|Triphosphopyridinenucleotide| + Methanol + (-)-Salsolinol

1928. R17930
   2 NADPH + Oxygen + H+ + (+)-Tetrandrine <=> H2O + 2 NADP+|NADP|Nicotinamideadenine dinucleotide phosphate|beta-Nicotinamideadenine dinucleotide phosphate|TPN|Triphosphopyridinenucleotide| + Methanol + Berbamine

1929. R17931
   2 NADPH + Oxygen + H+ + Xylopine <=> H2O + 2 NADP+|NADP|Nicotinamideadenine dinucleotide phosphate|beta-Nicotinamideadenine dinucleotide phosphate|TPN|Triphosphopyridinenucleotide| + Methanol + Annolobine

1930. R17932
   2 NADPH + Oxygen + H+ + Juvenile hormone III <=> H2O + 2 NADP+|NADP|Nicotinamideadenine dinucleotide phosphate|beta-Nicotinamideadenine dinucleotide phosphate|TPN|Triphosphopyridinenucleotide| + Methanol + Juvenile hormone III acid

1931. R17938
   2 NADPH + Oxygen + H+ + Hesperidin <=> H2O + 2 NADP+|NADP|Nicotinamideadenine dinucleotide phosphate|beta-Nicotinamideadenine dinucleotide phosphate|TPN|Triphosphopyridinenucleotide| + Methanol + Eriocitrin

1932. R17939
   2 NADPH + Oxygen + H+ + Homoeriodictyol <=> H2O + 2 NADP+|NADP|Nicotinamideadenine dinucleotide phosphate|beta-Nicotinamideadenine dinucleotide phosphate|TPN|Triphosphopyridinenucleotide| + Methanol + Eriodictyol

1933. R17941
   2 NADPH + Oxygen + H+ + 2'-O-Methylodoratol <=> H2O + 2 NADP+|NADP|Nicotinamideadenine dinucleotide phosphate|beta-Nicotinamideadenine dinucleotide phosphate|TPN|Triphosphopyridinenucleotide| + Methanol + Odoratol

1934. R17943
   2 NADPH + Oxygen + H+ + Gardenoside <=> H2O + 2 NADP+|NADP|Nicotinamideadenine dinucleotide phosphate|beta-Nicotinamideadenine dinucleotide phosphate|TPN|Triphosphopyridinenucleotide| + Methanol + Monotropein

1935. R17944
   2 NADPH + Oxygen + H+ + Geniposide <=> H2O + 2 NADP+|NADP|Nicotinamideadenine dinucleotide phosphate|beta-Nicotinamideadenine dinucleotide phosphate|TPN|Triphosphopyridinenucleotide| + Methanol + Geniposidic acid

1936. R17949
   2 NADPH + Oxygen + H+ + Neohesperidin <=> H2O + 2 NADP+|NADP|Nicotinamideadenine dinucleotide phosphate|beta-Nicotinamideadenine dinucleotide phosphate|TPN|Triphosphopyridinenucleotide| + Methanol + Neoeriocitrin

1937. R17955
   2 NADPH + Oxygen + H+ + Poncirin <=> H2O + 2 NADP+|NADP|Nicotinamideadenine dinucleotide phosphate|beta-Nicotinamideadenine dinucleotide phosphate|TPN|Triphosphopyridinenucleotide| + Methanol + Naringin

1938. R17956
   2 NADPH + Oxygen + H+ + Sakuranetin <=> H2O + 2 NADP+|NADP|Nicotinamideadenine dinucleotide phosphate|beta-Nicotinamideadenine dinucleotide phosphate|TPN|Triphosphopyridinenucleotide| + Methanol + Naringenin